De Novo Triacylglycerol Biosynthesis TG(14:0/14:1(9Z)/14:0) (SMP0016383, PW017258)

Organism: Homo sapiens
Category: Metabolite Pathway / Metabolic

Description
A triglyceride (TG, triacylglycerol, TAG, or triacylglyceride) is an ester derived from glycerol and three fatty acids. Triglycerides are the main constituents of body fat in humans and other animals, as well as vegetable fat. They are also present in the blood to enable the bidirectional transference of adipose fat and blood glucose from the liver, and are a major component of human skin oils. (Wikipedia) De novo biosynthesis of triglycerides is also known as the phosphatidic acid pathway, and it is mainly associated with the liver and adipose tissue. All membrane-localized enzymes are coloured dark green in the image. First, dihydroxyacetone phosphate (or glycerone phosphate) from glycolysis is used by the cytosolic enzyme glycerol-3-phosphate dehydrogenase [NAD(+)] to synthesize sn-glycerol 3-phosphate. Second, the mitochondrial outer membrane enzyme glycerol-3-phosphate acyltransferase esterifies an acyl-group to the sn-1 position of sn-glycerol 3-phosphate to form 1-acyl-sn-glycerol 3-phosphate (lysophosphatidic acid or LPA). The next three steps are localized to the endoplasmic reticulum membrane. The enzyme 1-acyl-sn-glycerol-3-phosphate acyltransferase converts LPA into phosphatidic acid (1,2-diacyl-sn-glycerol 3-phosphate) by esterifying an acyl-group to the sn-2 position of the glycerol backbone. Next, magnesium-dependent phosphatidate phosphatase catalyzes the conversion of phosphatidic acid into diacylglycerol. Last, the enzyme diacylglycerol O-acyltransferase synthesizes triacylglycerol from diacylglycerol and a fatty acyl-CoA.

Proteins
Glycerol-3-phosphate acyltransferase 1, mitochondrial (GPAM, Q9HCL2); Glycerol-3-phosphate dehydrogenase [NAD(+)], cytoplasmic (GPD1, P21695); 1-acyl-sn-glycerol-3-phosphate acyltransferase alpha (AGPAT1, Q99943); Diacylglycerol O-acyltransferase 1 (DGAT1, O75907); Phosphatidate phosphatase LPIN1 (LPIN1, Q14693)

Metabolites
Coenzyme A; DG(14:0/14:1(9Z)/0:0); Dihydroxyacetone phosphate; Glycerol 3-phosphate; Hydrogen Ion; LPA(14:0/0:0); Myristoleoyl-CoA; NAD; NADH; PA(14:0/14:1(9Z)); Phosphate; TG(14:0/14:1(9Z)/14:0); Tetradecanoyl-CoA; Water

Reactions
1. NADH + Dihydroxyacetone phosphate + Hydrogen Ion => NAD + Glycerol 3-phosphate; catalyst: Glycerol-3-phosphate dehydrogenase [NAD(+)], cytoplasmic (GPD1)
2. Tetradecanoyl-CoA + Glycerol 3-phosphate => Coenzyme A + LPA(14:0/0:0); catalyst: Glycerol-3-phosphate acyltransferase 1, mitochondrial (GPAM)
3. LPA(14:0/0:0) + Myristoleoyl-CoA => Coenzyme A + PA(14:0/14:1(9Z)); catalyst: 1-acyl-sn-glycerol-3-phosphate acyltransferase alpha (AGPAT1)
4. PA(14:0/14:1(9Z)) + Water => DG(14:0/14:1(9Z)/0:0) + Phosphate; catalyst: Phosphatidate phosphatase LPIN1 (LPIN1)
5. DG(14:0/14:1(9Z)/0:0) + Tetradecanoyl-CoA => Coenzyme A + TG(14:0/14:1(9Z)/14:0); catalyst: Diacylglycerol O-acyltransferase 1 (DGAT1)

Linked pathways
Glycolysis via Dihydroxyacetone phosphate

References
PMID 18238778, PMID 21873652, PMID 16214399, PMID 8944226, PMID 24549054, PMID 7772607, PMID 14702039, PMID 17974005